Pathway: Microbial metabolism in diverse environments - Escherichia coli O45:K1:H7 S88 (ExPEC) (part 2 of 2)
KEGG pathway ecz01120
Organism: Escherichia coli O45:K1:H7 S88 (ExPEC) (Prokaryotes > Bacteria > Enterobacteria > Escherichia)
Derived from the reference map by orthology, which does not show that the pathway is active here.

Further reactions
* 5-Aminolevulinate <=> Porphobilinogen. 2 5-Aminolevulinate <=> Porphobilinogen + 2 H2O (R00036, EC 4.2.1.24). Catalysed by porphobilinogen synthase: hemB (ECS88_0366).
* Porphobilinogen <=> Hydroxymethylbilane. 4 Porphobilinogen + H2O <=> Hydroxymethylbilane + 4 Ammonia (R00084, EC 2.5.1.61). Catalysed by hydroxymethylbilane synthase: hemC (ECS88_4227).
* Hydroxymethylbilane <=> Uroporphyrinogen III. Hydroxymethylbilane <=> Uroporphyrinogen III + H2O (R03165, EC 4.2.1.75). Catalysed by uroporphyrinogen-III synthase: hemD (ECS88_4226).
* Uroporphyrinogen III <=> Precorrin 2. 2 S-Adenosyl-L-methionine + Uroporphyrinogen III <=> 2 S-Adenosyl-L-homocysteine + Precorrin 2 (R03194, EC 2.1.1.107). Catalysed by uroporphyrin-III C-methyltransferase / precorrin-2 dehydrogenase / sirohydrochlorin ferrochelatase: cysG (ECS88_3759); uroporphyrin-III C-methyltransferase: hemX (ECS88_4225).
* Precorrin 2 <=> Sirohydrochlorin. Precorrin 2 + NAD+ <=> Sirohydrochlorin + NADH + H+ (R03947, EC 1.3.1.76). Catalysed by uroporphyrin-III C-methyltransferase / precorrin-2 dehydrogenase / sirohydrochlorin ferrochelatase: cysG.
* Isocitrate <=> Glyoxylate. Isocitrate <=> Succinate + Glyoxylate (R00479, EC 4.1.3.1). Catalysed by isocitrate/methylisocitrate lyase: aceA.
* 3-Phospho-D-glycerate <=> 3-Phosphonooxypyruvate. 3-Phospho-D-glycerate + NAD+ <=> 3-Phosphonooxypyruvate + NADH + H+ (R01513, EC 1.1.1.95). Catalysed by D-3-phosphoglycerate dehydrogenase / 2-oxoglutarate reductase: ECS88_3107, serA (ECS88_3192).
* Glycerone phosphate <=> Methylglyoxal. Glycerone phosphate <=> Methylglyoxal + Orthophosphate (R01016, EC 4.2.3.3). Catalysed by methylglyoxal synthase: mgsA (ECS88_0985).
* D-Ribose 5-phosphate <=> 5-Phospho-alpha-D-ribose 1-diphosphate. ATP + D-Ribose 5-phosphate <=> AMP + 5-Phospho-alpha-D-ribose 1-diphosphate (R01049, EC 2.7.6.1). Catalysed by ribose-phosphate pyrophosphokinase: prsA (ECS88_1275).
* L-Lysine <=> N6-Hydroxy-L-lysine. L-Lysine + Oxygen + NADPH + H+ <=> N6-Hydroxy-L-lysine + NADP+ + H2O (R00448, EC 1.14.13.59). Catalysed by lysine N6-hydroxylase: iucD (ECS88_p0010).
* N6-Hydroxy-L-lysine <=> N6-Acetyl-N6-hydroxy-L-lysine. Acetyl-CoA + N6-Hydroxy-L-lysine <=> CoA + N6-Acetyl-N6-hydroxy-L-lysine (R03168, EC 2.3.1.102). Catalysed by acetyl CoA:N6-hydroxylysine acetyl transferase: iucB (ECS88_p0012).
* N6-Acetyl-N6-hydroxy-L-lysine <=> N2-Citryl-N6-acetyl-N6-hydroxy-L-lysine. Citrate + N6-Acetyl-N6-hydroxy-L-lysine + ATP <=> N2-Citryl-N6-acetyl-N6-hydroxy-L-lysine + AMP + Diphosphate (R10090, EC 6.3.2.38). Catalysed by N2-citryl-N6-acetyl-N6-hydroxylysine synthase: iucA (ECS88_p0013).
* N2-Citryl-N6-acetyl-N6-hydroxy-L-lysine <=> Aerobactin. N2-Citryl-N6-acetyl-N6-hydroxy-L-lysine + N6-Acetyl-N6-hydroxy-L-lysine + ATP <=> Aerobactin + AMP + Diphosphate (R10091, EC 6.3.2.39). Catalysed by aerobactin synthase: iucC (ECS88_p0011).
* L-Serine <=> O-Acetyl-L-serine. L-Serine + Acetyl-CoA <=> O-Acetyl-L-serine + CoA (R00586, EC 2.3.1.30). Catalysed by serine O-acetyltransferase: wbvC (ECS88_2131), cysE (ECS88_4024).
* Hydrogen sulfide + O-Acetyl-L-serine <=> Acetate + L-Cysteine. O-Acetyl-L-serine + Hydrogen sulfide <=> L-Cysteine + Acetate (R00897, EC 2.5.1.47). Catalysed by cysteine synthase: cysK (ECS88_2604).
* L-Serine <=> 5,10-Methylenetetrahydromethanopterin. L-Serine + 5,6,7,8-Tetrahydromethanopterin <=> 5,10-Methylenetetrahydromethanopterin + Glycine + H2O (R09099, EC 2.1.2.1). Catalysed by glycine hydroxymethyltransferase: glyA.
* 2-Phospho-D-glycerate <=> 3-Phospho-D-glycerate (R01518, EC 5.4.2.11, 5.4.2.12). Catalysed by 2,3-bisphosphoglycerate-dependent phosphoglycerate mutase: gpmA (ECS88_0771); 2,3-bisphosphoglycerate-independent phosphoglycerate mutase: gpmI (ECS88_4029); 2,3-bisphosphoglycerate-dependent phosphoglycerate mutase: ytjC (ECS88_5078).
* alpha-D-Glucose 6-phosphate <=> beta-D-Fructose 6-phosphate (R02740, EC 5.3.1.9). Catalysed by glucose-6-phosphate isomerase: pgi.
* 4-Hydroxybenzoate <=> Phenol. 4-Hydroxybenzoate <=> Phenol + CO2 (R01238, EC 4.1.1.61). Catalysed by flavin prenyltransferase: ubiX (ECS88_2458).
* Formate <=> CO2. Formate + NAD+ <=> H+ + CO2 + NADH (R00519, EC 1.17.1.9). Catalysed by formate dehydrogenase major subunit: fdoG (ECS88_4342); formate dehydrogenase iron-sulfur subunit: fdoH (ECS88_4341); formate dehydrogenase subunit gamma: fdoI (ECS88_4340).
* S-(Hydroxymethyl)glutathione <=> S-Formylglutathione. S-(Hydroxymethyl)glutathione + NAD+ <=> S-Formylglutathione + NADH + H+ (R06983, EC 1.1.1.284). Catalysed by S-(hydroxymethyl)glutathione dehydrogenase / alcohol dehydrogenase: frmA (ECS88_0356).
* S-Formylglutathione <=> Formate. S-Formylglutathione + H2O <=> Formate + Glutathione (R00527, EC 3.1.2.12). Catalysed by S-formylglutathione hydrolase: frmB (ECS88_0355), frmC (ECS88_2302).
* D-Gluconic acid <=> 6-Phospho-D-gluconate. ATP + D-Gluconic acid <=> ADP + 6-Phospho-D-gluconate (R01737, EC 2.7.1.12). Catalysed by gluconokinase: gntK (ECS88_3834).
* D-Gluconic acid <=> 2-Keto-D-gluconic acid. D-Gluconic acid + NADP+ <=> 2-Keto-D-gluconic acid + NADPH + H+ (R01739, EC 1.1.1.215). Catalysed by glyoxylate/hydroxypyruvate/2-ketogluconate reductase: tiaE.
* 2-Dehydro-3-deoxy-D-gluconate <=> (4S)-4,6-Dihydroxy-2,5-dioxohexanoate. 2-Dehydro-3-deoxy-D-gluconate + NAD+ <=> (4S)-4,6-Dihydroxy-2,5-dioxohexanoate + NADH + H+ (R01542, EC 1.1.1.127). Catalysed by 2-dehydro-3-deoxy-D-gluconate 5-dehydrogenase: kduD (ECS88_3139).
* L-Aspartate 4-semialdehyde <=> (2S,4S)-4-Hydroxy-2,3,4,5-tetrahydrodipicolinate. L-Aspartate 4-semialdehyde + Pyruvate <=> (2S,4S)-4-Hydroxy-2,3,4,5-tetrahydrodipicolinate + H2O (R10147, EC 4.3.3.7). Catalysed by 4-hydroxy-tetrahydrodipicolinate synthase: dapA (ECS88_0711), dapA (ECS88_2660), ECS88_3863.
* 3-Hydroxypimeloyl-CoA <=> 3-Oxopimeloyl-CoA. 3-Hydroxypimeloyl-CoA + NAD+ <=> 3-Oxopimeloyl-CoA + NADH + H+ (R05305, EC 1.1.1.35). Catalysed by 3-hydroxyacyl-CoA dehydrogenase / enoyl-CoA hydratase / 3-hydroxybutyryl-CoA epimerase: yfcX; 3-hydroxyacyl-CoA dehydrogenase / enoyl-CoA hydratase / 3-hydroxybutyryl-CoA epimerase / enoyl-CoA isomerase: fadB.
* 3-Oxopimeloyl-CoA <=> Glutaryl-CoA. 3-Oxopimeloyl-CoA + CoA <=> Glutaryl-CoA + Acetyl-CoA (R05586, EC 2.3.1.16). Catalysed by acetyl-CoA acyltransferase: yfcY, fadA.
* Xanthine <=> Urate. Xanthine + NAD+ + H2O <=> Urate + NADH + H+ (R02103, EC 1.17.1.4). Catalysed by xanthine dehydrogenase molybdenum-binding subunit: xdhA (ECS88_3145); xanthine dehydrogenase FAD-binding subunit: xdhB (ECS88_3146); xanthine dehydrogenase iron-sulfur-binding subunit: xdhC (ECS88_3147).
* 5-Hydroxyisourate <=> 5-Hydroxy-2-oxo-4-ureido-2,5-dihydro-1H-imidazole-5-carboxylate. 5-Hydroxyisourate + H2O <=> 5-Hydroxy-2-oxo-4-ureido-2,5-dihydro-1H-imidazole-5-carboxylate (R06601, EC 3.5.2.17). Catalysed by 5-hydroxyisourate hydrolase: yedX (ECS88_2022).
* (S)-Allantoin <=> Allantoate. (S)-Allantoin + H2O <=> Allantoate (R02425, EC 3.5.2.5). Catalysed by allantoinase: allB (ECS88_0511).
* Ammonia <=> L-Glutamine. ATP + L-Glutamate + Ammonia <=> ADP + Orthophosphate + L-Glutamine (R00253, EC 6.3.1.2). Catalysed by glutamine synthetase: glnA (ECS88_4320).
* (S)-Ureidoglycolate <=> Oxalureate. (S)-Ureidoglycolate + NAD+ <=> Oxalureate + NADH + H+ (R02935, EC 1.1.1.350). Catalysed by ureidoglycolate dehydrogenase (NAD+): allD (ECS88_0516).
* (S)-Ureidoglycolate <=> Oxalureate. (S)-Ureidoglycolate + NADP+ <=> Oxalureate + NADPH + H+ (R02936, EC 1.1.1.154). Catalysed by ureidoglycolate dehydrogenase (NAD+): allD.
* Allantoate <=> (S)-Ureidoglycine. Allantoate + H2O <=> (S)-Ureidoglycine + Ammonia + CO2 (R02423, EC 3.5.3.9). Catalysed by allantoate deiminase: allC (ECS88_0515).
* (S)-Ureidoglycine <=> (S)-Ureidoglycolate. (S)-Ureidoglycine + H2O <=> (S)-Ureidoglycolate + Ammonia (R05554, EC 3.5.3.26). Catalysed by (S)-ureidoglycine aminohydrolase: ylbA (ECS88_0514).
* Dimethyl sulfide <=> Dimethyl sulfoxide. Dimethyl sulfide + Menaquinone + H2O <=> Dimethyl sulfoxide + Menaquinol (R09501, EC 1.8.5.3). Catalysed by anaerobic dimethyl sulfoxide reductase subunit A: dmsA (ECS88_0925); anaerobic dimethyl sulfoxide reductase subunit B: dmsB (ECS88_0926); anaerobic dimethyl sulfoxide reductase subunit C: dmsC (ECS88_0927).
* 3'-Phosphoadenylyl sulfate <=> Adenylyl sulfate. 3'-Phosphoadenylyl sulfate + H2O <=> Adenylyl sulfate + Orthophosphate (R00508, EC 3.1.3.7). Catalysed by 3'(2'), 5'-bisphosphate nucleotidase: cysQ (ECS88_4808).
* O-Succinyl-L-homoserine + Hydrogen sulfide <=> L-Homocysteine + Succinate (R01288, EC 2.5.1.48). Catalysed by cystathionine gamma-synthase: metB (ECS88_4390).
* Thiosulfate <=> Sulfite. Thiosulfate + Cyanide ion <=> Sulfite + Thiocyanate (R01931, EC 2.8.1.1). Catalysed by thiosulfate/3-mercaptopyruvate sulfurtransferase: sseA (ECS88_2697); thiosulfate sulfurtransferase: glpE (ECS88_3814); thiosulfate sulfurtransferase: pspE (ECS88_1449).
* Thiosulfate <=> Hydrogen sulfide. Thiosulfate + Menaquinol <=> Sulfite + Hydrogen sulfide + Menaquinone (R10149, EC 1.8.5.5). Catalysed by thiosulfate reductase cytochrome b subunit: ydhU (ECS88_1718).
* Carbamoyl phosphate <=> Ammonia + CO2. ATP + Ammonia + HCO3- <=> ADP + Carbamoyl phosphate + H2O (R00150, EC 2.7.2.2). Catalysed by carbamate kinase: yahI (ECS88_0331), ybcF (ECS88_0520), yqeA (ECS88_3153), ECS88_4269.
* D-Glucose 1-phosphate <=> UDP-glucose. UTP + D-Glucose 1-phosphate <=> Diphosphate + UDP-glucose (R00289, EC 2.7.7.9). Catalysed by UTP--glucose-1-phosphate uridylyltransferase: galU (ECS88_1304), galF (ECS88_2139).
* UDP-glucose <=> UDP-glucuronate. UDP-glucose + H2O + 2 NAD+ <=> UDP-glucuronate + 2 NADH + 2 H+ (R00286, EC 1.1.1.22). Catalysed by UDPglucose 6-dehydrogenase: ugd (ECS88_2127).
* O-Phospho-L-serine <=> L-Serine. O-Phospho-L-serine + H2O <=> L-Serine + Orthophosphate (R00582, EC 3.1.3.3). Catalysed by phosphoserine phosphatase: serB (ECS88_5069).
* (R)-Lactate <=> Pyruvate. (R)-Lactate + NAD+ <=> Pyruvate + NADH + H+ (R00704, EC 1.1.1.28). Catalysed by D-lactate dehydrogenase (quinone): dld (ECS88_2277); D-lactate dehydrogenase: ldhA (ECS88_1496).
* Ethanol <=> Acetaldehyde. Ethanol + NADP+ <=> Acetaldehyde + NADPH + H+ (R00746, EC 1.1.1.2). Catalysed by alcohol/geraniol dehydrogenase (NADP+): yjgB (ECS88_4851); alcohol dehydrogenase (NADP+): yahK (ECS88_0338).
* Ethanol <=> Acetaldehyde. Ethanol + NAD+ <=> Acetaldehyde + NADH + H+ (R00754, EC 1.1.1.1). Catalysed by S-(hydroxymethyl)glutathione dehydrogenase / alcohol dehydrogenase: frmA; alcohol dehydrogenase: eutG (ECS88_2632); acetaldehyde dehydrogenase / alcohol dehydrogenase: adhE; alcohol dehydrogenase, propanol-preferring: adhP (ECS88_1572); alcohol dehydrogenase: yiaY (ECS88_4006).
* D-Fructose 1-phosphate <=> Glycerone phosphate. D-Fructose 1-phosphate <=> Glycerone phosphate + D-Glyceraldehyde (R02568, EC 4.1.2.13). Catalysed by fructose-bisphosphate aldolase, class II: fbaA, ECS88_4074, ECS88_4075; fructose-bisphosphate aldolase, class I: fbaB.
* D-Glucose 1-phosphate <=> alpha-D-Glucose. D-Glucose 1-phosphate + H2O <=> alpha-D-Glucose + Orthophosphate (R00947, EC 3.1.3.10). Catalysed by glucose-1-phosphatase: agp (ECS88_1016); glucose-1-phosphatase: yihX (ECS88_4330).
* alpha-D-Glucose <=> beta-D-Glucose (R01602, EC 5.1.3.3). Catalysed by aldose 1-epimerase: galM (ECS88_0772), yphB (ECS88_2714), ECS88_4329.
* beta-D-Glucose <=> beta-D-Glucose 6-phosphate. ATP + beta-D-Glucose <=> ADP + beta-D-Glucose 6-phosphate (R01600, EC 2.7.1.2). Catalysed by glucokinase: glk (ECS88_2583).
* alpha-D-Glucose <=> alpha-D-Glucose 6-phosphate. ATP + alpha-D-Glucose <=> ADP + alpha-D-Glucose 6-phosphate (R01786, EC 2.7.1.2). Catalysed by glucokinase: glk.
* D-Glucose 1-phosphate <=> alpha-D-Glucose 6-phosphate (R00959, EC 5.4.2.2). Catalysed by phosphoglucomutase: pgm (ECS88_0725).
* Butanal <=> Butanoyl-CoA. Butanal + CoA + NAD+ <=> Butanoyl-CoA + NADH + H+ (R01172, EC 1.2.1.10). Catalysed by acetaldehyde dehydrogenase / alcohol dehydrogenase: adhE.
* Benzoyl phosphate <=> Benzoate. Benzoyl phosphate + H2O <=> Benzoate + Orthophosphate (R01421, EC 3.6.1.7). Catalysed by acylphosphatase: yccX (ECS88_0990).
* D-Glucuronate <=> D-Fructuronate (R01482, EC 5.3.1.12). Catalysed by glucuronate isomerase: uxaC.
* Pyridoxine <=> Pyridoxal. Pyridoxine + NADP+ <=> Pyridoxal + NADPH + H+ (R01708, EC 1.1.1.65). Catalysed by pyridoxine 4-dehydrogenase: ydbC (ECS88_1501).
* Pyridoxamine <=> Pyridoxal. Pyridoxamine + H2O + Oxygen <=> Pyridoxal + Ammonia + Hydrogen peroxide (R01710, EC 1.4.3.5). Catalysed by pyridoxamine 5'-phosphate oxidase: pdxH (ECS88_1686).
* Pyridoxine <=> Pyridoxal. Pyridoxine + Oxygen <=> Pyridoxal + Hydrogen peroxide (R01711, EC 1.4.3.5). Catalysed by pyridoxamine 5'-phosphate oxidase: pdxH.
* L-Homoserine <=> O-Phospho-L-homoserine. ATP + L-Homoserine <=> ADP + O-Phospho-L-homoserine (R01771, EC 2.7.1.39). Catalysed by homoserine kinase: thrB (ECS88_0003).
* O-Phospho-L-homoserine <=> L-Threonine. O-Phospho-L-homoserine + H2O <=> L-Threonine + Orthophosphate (R01466, EC 4.2.3.1). Catalysed by threonine synthase: thrC (ECS88_0004).
* L-Threonine <=> Glycine. L-Threonine <=> Glycine + Acetaldehyde (R00751, EC 4.1.2.48). Catalysed by threonine aldolase: ltaE (ECS88_0891).
* L-Homoserine <=> L-Aspartate 4-semialdehyde. L-Homoserine + NAD+ <=> L-Aspartate 4-semialdehyde + NADH + H+ (R01773, EC 1.1.1.3). Catalysed by bifunctional aspartokinase / homoserine dehydrogenase 1: thrA; bifunctional aspartokinase / homoserine dehydrogenase 2: metL.
* L-Homoserine <=> L-Aspartate 4-semialdehyde. L-Homoserine + NADP+ <=> L-Aspartate 4-semialdehyde + NADPH + H+ (R01775, EC 1.1.1.3). Catalysed by bifunctional aspartokinase / homoserine dehydrogenase 1: thrA; bifunctional aspartokinase / homoserine dehydrogenase 2: metL.
* L-Homoserine <=> O-Succinyl-L-homoserine. Succinyl-CoA + L-Homoserine <=> CoA + O-Succinyl-L-homoserine (R01777, EC 2.3.1.46). Catalysed by homoserine O-succinyltransferase/O-acetyltransferase: metA (ECS88_4478).
* Pectin <=> Pectate. Pectin + n H2O <=> n Methanol + Pectate (R02362, EC 3.1.1.11). Catalysed by pectinesterase: ybhC (ECS88_0789).
* L-Rhamnose <=> L-Rhamnulose (R02437, EC 5.3.1.14). Catalysed by L-rhamnose isomerase: rhaA (ECS88_4350).
* L-Rhamnulose <=> L-Rhamnulose 1-phosphate. ATP + L-Rhamnulose <=> ADP + L-Rhamnulose 1-phosphate (R03014, EC 2.7.1.5). Catalysed by rhamnulokinase: rhaB (ECS88_4351).
* L-Rhamnulose 1-phosphate <=> (S)-Lactaldehyde + Glycerone phosphate. L-Rhamnulose 1-phosphate <=> Glycerone phosphate + (S)-Lactaldehyde (R02263, EC 4.1.2.19). Catalysed by rhamnulose-1-phosphate aldolase: rhaD (ECS88_4349).
* (S)-Lactaldehyde <=> (S)-Lactate. (S)-Lactaldehyde + NAD+ + H2O <=> (S)-Lactate + NADH + H+ (R01446, EC 1.2.1.22). Catalysed by lactaldehyde dehydrogenase / glycolaldehyde dehydrogenase: aldA.
* (S)-Lactate <=> Pyruvate. (S)-Lactate + NAD+ <=> Pyruvate + NADH + H+ (R00703, EC 1.1.1.27). Catalysed by L-lactate dehydrogenase: ECS88_4540.
* L-Rhamnonate <=> 2-Dehydro-3-deoxy-L-rhamnonate. L-Rhamnonate <=> 2-Dehydro-3-deoxy-L-rhamnonate + H2O (R03774, EC 4.2.1.90). Catalysed by L-rhamnonate dehydratase: yfaW (ECS88_2396).
* 2-Dehydro-3-deoxy-L-rhamnonate <=> (S)-Lactaldehyde. 2-Dehydro-3-deoxy-L-rhamnonate <=> (S)-Lactaldehyde + Pyruvate (R02261, EC 4.1.2.53). Catalysed by 2-dehydro-3-deoxy-L-rhamnonate aldolase: yfaU (ECS88_2393).
* D-Mannonate <=> D-Fructuronate. D-Mannonate + NAD+ <=> D-Fructuronate + NADH + H+ (R02454, EC 1.1.1.57). Catalysed by fructuronate reductase: ydfI (ECS88_1622), uxuB (ECS88_4941).
* Trimethylamine N-oxide <=> Trimethylamine. Trimethylamine + 2 Ferricytochrome c + H2O <=> Trimethylamine N-oxide + 2 Ferrocytochrome c + 2 H+ (R02560, EC 1.7.2.3). Catalysed by trimethylamine-N-oxide reductase (cytochrome c): torA (ECS88_1012); trimethylamine-N-oxide reductase (cytochrome c): torZ (ECS88_1930).
* N-Succinyl-LL-2,6-diaminoheptanedioate <=> LL-2,6-Diaminoheptanedioate. N-Succinyl-LL-2,6-diaminoheptanedioate + H2O <=> Succinate + LL-2,6-Diaminoheptanedioate (R02734, EC 3.5.1.18). Catalysed by succinyl-diaminopimelate desuccinylase: dapE (ECS88_2652).
* LL-2,6-Diaminoheptanedioate <=> meso-2,6-Diaminoheptanedioate (R02735, EC 5.1.1.7). Catalysed by diaminopimelate epimerase: dapF (ECS88_4235).
* meso-2,6-Diaminoheptanedioate <=> L-Lysine. meso-2,6-Diaminoheptanedioate <=> L-Lysine + CO2 (R00451, EC 4.1.1.20). Catalysed by diaminopimelate decarboxylase: lysA (ECS88_3135).
* Oxamate + Carbamoyl phosphate <=> Oxalureate. Carbamoyl phosphate + Oxamate <=> Orthophosphate + Oxalureate (R02937, EC 2.1.3.5). Catalysed by oxamate carbamoyltransferase subunit AllF: fdrA (ECS88_0517), ECS88_4271.
* L-Fucose <=> L-Fuculose (R03163, EC 5.3.1.25, 5.3.1.3). Catalysed by L-fucose/D-arabinose isomerase: fucI (ECS88_3071).
* L-Fuculose <=> L-Fuculose 1-phosphate. ATP + L-Fuculose <=> ADP + L-Fuculose 1-phosphate (R03241, EC 2.7.1.51). Catalysed by L-fuculokinase: fucK (ECS88_3072).
* L-Fuculose 1-phosphate <=> (S)-Lactaldehyde + Glycerone phosphate. L-Fuculose 1-phosphate <=> Glycerone phosphate + (S)-Lactaldehyde (R02262, EC 4.1.2.17). Catalysed by L-fuculose-phosphate aldolase: fucA (ECS88_3069), mtnB (ECS88_4903).
* D-Fructose <=> D-Fructose 1-phosphate. Protein N(pi)-phospho-L-histidine + D-Fructose <=> Protein histidine + D-Fructose 1-phosphate (R03232, EC 2.7.1.202). Catalysed by fructose PTS system EIIA component: ECS88_4078; fructose PTS system EIIB component: ECS88_4077; fructose PTS system EIIBC or EIIC component: fruA (ECS88_2315), ECS88_4076.
* D-Allose <=> D-Allose 6-phosphate. ATP + D-Allose <=> ADP + D-Allose 6-phosphate (R03576, EC 2.7.1.55). Catalysed by allose kinase: alsK (ECS88_4584).
* D-Allose 6-phosphate <=> D-Allulose 6-phosphate (R09030, EC 5.3.1.6). Catalysed by ribose 5-phosphate isomerase B: rpiB.
* D-Allulose 6-phosphate <=> D-Fructose 6-phosphate (R09031, EC 5.1.3.-). Catalysed by D-allulose-6-phosphate 3-epimerase: alsE (ECS88_4585).
* Geraniol <=> Geranial. Geraniol + NADP+ <=> Geranial + NADPH + H+ (R03581, EC 1.1.1.183). Catalysed by alcohol/geraniol dehydrogenase (NADP+): yjgB.
* 7-Methyl-3-oxo-6-octenoyl-CoA <=> 5-Methylhex-4-enoyl-CoA + Acetyl-CoA. 7-Methyl-3-oxo-6-octenoyl-CoA + CoA <=> 5-Methylhex-4-enoyl-CoA + Acetyl-CoA (R08091, EC 2.3.1.16). Catalysed by acetyl-CoA acyltransferase: yfcY, fadA.
* (2E)-5-Methylhexa-2,4-dienoyl-CoA <=> 3-Hydroxy-5-methylhex-4-enoyl-CoA. (2E)-5-Methylhexa-2,4-dienoyl-CoA + H2O <=> 3-Hydroxy-5-methylhex-4-enoyl-CoA (R08093, EC 4.2.1.17). Catalysed by 3-hydroxyacyl-CoA dehydrogenase / enoyl-CoA hydratase / 3-hydroxybutyryl-CoA epimerase: yfcX; 3-hydroxyacyl-CoA dehydrogenase / enoyl-CoA hydratase / 3-hydroxybutyryl-CoA epimerase / enoyl-CoA isomerase: fadB.
* 3-Hydroxy-5-methylhex-4-enoyl-CoA <=> 5-Methyl-3-oxo-4-hexenoyl-CoA. 3-Hydroxy-5-methylhex-4-enoyl-CoA + NAD+ <=> 5-Methyl-3-oxo-4-hexenoyl-CoA + NADH + H+ (R08094, EC 1.1.1.35). Catalysed by 3-hydroxyacyl-CoA dehydrogenase / enoyl-CoA hydratase / 3-hydroxybutyryl-CoA epimerase: yfcX; 3-hydroxyacyl-CoA dehydrogenase / enoyl-CoA hydratase / 3-hydroxybutyryl-CoA epimerase / enoyl-CoA isomerase: fadB.
* 5-Methyl-3-oxo-4-hexenoyl-CoA <=> 3-Methylcrotonyl-CoA. 5-Methyl-3-oxo-4-hexenoyl-CoA + CoA <=> 3-Methylcrotonyl-CoA + Acetyl-CoA (R08095, EC 2.3.1.16). Catalysed by acetyl-CoA acyltransferase: yfcY, fadA.
* O-Phospho-L-serine <=> 3-Phosphonooxypyruvate. O-Phospho-L-serine + 2-Oxoglutarate <=> 3-Phosphonooxypyruvate + L-Glutamate (R04173, EC 2.6.1.52). Catalysed by phosphoserine aminotransferase: serC (ECS88_0935).
* 2,3,4,5-Tetrahydrodipicolinate <=> (2S,4S)-4-Hydroxy-2,3,4,5-tetrahydrodipicolinate. 2,3,4,5-Tetrahydrodipicolinate + NAD+ + H2O <=> (2S,4S)-4-Hydroxy-2,3,4,5-tetrahydrodipicolinate + NADH + H+ (R04198, EC 1.17.1.8). Catalysed by 4-hydroxy-tetrahydrodipicolinate reductase: dapB (ECS88_0031).
* 2,3,4,5-Tetrahydrodipicolinate <=> (2S,4S)-4-Hydroxy-2,3,4,5-tetrahydrodipicolinate. 2,3,4,5-Tetrahydrodipicolinate + NADP+ + H2O <=> (2S,4S)-4-Hydroxy-2,3,4,5-tetrahydrodipicolinate + NADPH + H+ (R04199, EC 1.17.1.8). Catalysed by 4-hydroxy-tetrahydrodipicolinate reductase: dapB.
* Protoanemonin <=> cis-Acetylacrylate. Protoanemonin + H2O <=> cis-Acetylacrylate (R05510, EC 3.1.1.45). Catalysed by carboxymethylenebutenolidase: ECS88_3382, ysgA (ECS88_4274).
* 2,3,4,5-Tetrahydrodipicolinate <=> N-Succinyl-2-L-amino-6-oxoheptanedioate. Succinyl-CoA + 2,3,4,5-Tetrahydrodipicolinate + H2O <=> CoA + N-Succinyl-2-L-amino-6-oxoheptanedioate (R04365, EC 2.3.1.117). Catalysed by 2,3,4,5-tetrahydropyridine-2,6-dicarboxylate N-succinyltransferase: dapD (ECS88_0175).
* N-Succinyl-LL-2,6-diaminoheptanedioate <=> N-Succinyl-2-L-amino-6-oxoheptanedioate. N-Succinyl-LL-2,6-diaminoheptanedioate + 2-Oxoglutarate <=> N-Succinyl-2-L-amino-6-oxoheptanedioate + L-Glutamate (R04475, EC 2.6.1.17). Catalysed by acetylornithine/N-succinyldiaminopimelate aminotransferase: argD (ECS88_3750).
* cis-4-Carboxymethylenebut-2-en-4-olide <=> 2-Maleylacetate. cis-4-Carboxymethylenebut-2-en-4-olide + H2O <=> 2-Maleylacetate (R03893, EC 3.1.1.45). Catalysed by carboxymethylenebutenolidase: ECS88_3382, ysgA.
* trans-3-Chloro-2-propene-1-ol <=> trans-3-Chloroallyl aldehyde. trans-3-Chloro-2-propene-1-ol + NAD+ <=> trans-3-Chloroallyl aldehyde + NADH + H+ (R05233, EC 1.1.1.1). Catalysed by S-(hydroxymethyl)glutathione dehydrogenase / alcohol dehydrogenase: frmA; acetaldehyde dehydrogenase / alcohol dehydrogenase: adhE; alcohol dehydrogenase, propanol-preferring: adhP; alcohol dehydrogenase: yiaY.
* cis-3-Chloro-2-propene-1-ol <=> cis-3-Chloroallyl aldehyde. cis-3-Chloro-2-propene-1-ol + NAD+ <=> cis-3-Chloroallyl aldehyde + NADH + H+ (R05234, EC 1.1.1.1). Catalysed by S-(hydroxymethyl)glutathione dehydrogenase / alcohol dehydrogenase: frmA; acetaldehyde dehydrogenase / alcohol dehydrogenase: adhE; alcohol dehydrogenase, propanol-preferring: adhP; alcohol dehydrogenase: yiaY.
* Benzoylacetyl-CoA <=> Benzoyl-CoA. Benzoylacetyl-CoA + CoA <=> Benzoyl-CoA + Acetyl-CoA (R05506, EC 2.3.1.16). Catalysed by acetyl-CoA acyltransferase: yfcY, fadA.
* Lactoyl-CoA <=> (S)-Lactate. Lactoyl-CoA + Acetate <=> (S)-Lactate + Acetyl-CoA (R05508, EC 2.8.3.1). Catalysed by propionate CoA-transferase: ECS88_4527, ECS88_4795.
* cis-2-Chloro-4-carboxymethylenebut-2-en-1,4-olide <=> 2-Chloromaleylacetate. cis-2-Chloro-4-carboxymethylenebut-2-en-1,4-olide + H2O <=> 2-Chloromaleylacetate (R05511, EC 3.1.1.45). Catalysed by carboxymethylenebutenolidase: ECS88_3382, ysgA.
* trans-4-Carboxymethylenebut-2-en-4-olide <=> 2-Maleylacetate. trans-4-Carboxymethylenebut-2-en-4-olide + H2O <=> 2-Maleylacetate (R06838, EC 3.1.1.45). Catalysed by carboxymethylenebutenolidase: ECS88_3382, ysgA.
* Biuret <=> Urea-1-carboxylate. Biuret + H2O <=> Urea-1-carboxylate + Ammonia (R05563, EC 3.5.1.84). Catalysed by biuret amidohydrolase: conserved hypothetical protein (ECS88_4273).
* D-Mannonate <=> 2-Dehydro-3-deoxy-D-gluconate. D-Mannonate <=> 2-Dehydro-3-deoxy-D-gluconate + H2O (R05606, EC 4.2.1.8). Catalysed by mannonate dehydratase: uxuA (ECS88_4940); mannonate dehydratase: rspA (ECS88_1626), rspA (ECS88_4416).
* 2,5-Dichloro-carboxymethylenebut-2-en-4-olide <=> 2,5-Dichloro-4-oxohex-2-enedioate. 2,5-Dichloro-carboxymethylenebut-2-en-4-olide + H2O <=> 2,5-Dichloro-4-oxohex-2-enedioate (R06835, EC 3.1.1.45). Catalysed by carboxymethylenebutenolidase: ECS88_3382, ysgA.
* 1-Hydroxymethylnaphthalene <=> 1-Naphthaldehyde. 1-Hydroxymethylnaphthalene + NAD+ <=> 1-Naphthaldehyde + NADH + H+ (R06917, EC 1.1.1.1). Catalysed by S-(hydroxymethyl)glutathione dehydrogenase / alcohol dehydrogenase: frmA; acetaldehyde dehydrogenase / alcohol dehydrogenase: adhE; alcohol dehydrogenase, propanol-preferring: adhP; alcohol dehydrogenase: yiaY.
* (2-Naphthyl)methanol <=> 2-Naphthaldehyde. (2-Naphthyl)methanol + NAD+ <=> 2-Naphthaldehyde + NADH + H+ (R06927, EC 1.1.1.1). Catalysed by S-(hydroxymethyl)glutathione dehydrogenase / alcohol dehydrogenase: frmA; acetaldehyde dehydrogenase / alcohol dehydrogenase: adhE; alcohol dehydrogenase, propanol-preferring: adhP; alcohol dehydrogenase: yiaY.
* 3-Hydroxy-5-oxohexanoate <=> 3-Hydroxy-5-oxohexanoyl-CoA. 3-Hydroxy-5-oxohexanoate + Acetyl-CoA <=> 3-Hydroxy-5-oxohexanoyl-CoA + Acetate (R07832, EC 2.8.3.8). Catalysed by acetate CoA/acetoacetate CoA-transferase alpha subunit: atoD (ECS88_2370); acetate CoA/acetoacetate CoA-transferase beta subunit: atoA (ECS88_2371); acetate CoA-transferase: ydiF (ECS88_1744).
* Trinitrotoluene <=> 4-Hydroxylamino-2,6-dinitrotoluene. Trinitrotoluene + 2 NADPH + 2 H+ <=> 4-Hydroxylamino-2,6-dinitrotoluene + 2 NADP+ + H2O (R08014, EC 1.-.-.-). Catalysed by nitroreductase: nfsA (ECS88_0868); nitroreductase / dihydropteridine reductase: nfnB (ECS88_0615); N-ethylmaleimide reductase: nemA (ECS88_1699).
* 2,4-Diamino-6-nitrotoluene <=> 2,4-Diamino-6-hydroxylaminotoluene (R08034, EC 1.12.99.6). Catalysed by hydrogenase large subunit: hyaB (ECS88_0995), hybC (ECS88_3376); hydrogenase small subunit: hyaA (ECS88_0994), hybO (ECS88_3379).
* Trinitrotoluene <=> 4-Hydroxylamino-2,6-dinitrotoluene. Trinitrotoluene + 2 NADH + 2 H+ <=> 4-Hydroxylamino-2,6-dinitrotoluene + 2 NAD+ + H2O (R08017, EC 1.-.-.-). Catalysed by nitroreductase: nfsA; nitroreductase / dihydropteridine reductase: nfnB; N-ethylmaleimide reductase: nemA.
* Trinitrotoluene <=> 2-Hydroxylamino-4,6-dinitrotoluene. Trinitrotoluene + 2 NADH + 2 H+ <=> 2-Hydroxylamino-4,6-dinitrotoluene + 2 NAD+ + H2O (R08042, EC 1.-.-.-). Catalysed by nitroreductase: nfsA; nitroreductase / dihydropteridine reductase: nfnB; N-ethylmaleimide reductase: nemA.
* Nerol <=> cis-Citral. Nerol + NADP+ <=> cis-Citral + NADPH + H+ (R08083, EC 1.1.1.183). Catalysed by alcohol/geraniol dehydrogenase (NADP+): yjgB.
* 5-Fluoromuconolactone <=> 2-Maleylacetate. 5-Fluoromuconolactone + H2O <=> 2-Maleylacetate + Hydrofluoric acid (R08120, EC 3.1.1.45). Catalysed by carboxymethylenebutenolidase: ECS88_3382, ysgA.
* 4-Fluoromuconolactone <=> 2-Maleylacetate. 4-Fluoromuconolactone + H2O <=> 2-Maleylacetate + Hydrofluoric acid (R08121, EC 3.1.1.45). Catalysed by carboxymethylenebutenolidase: ECS88_3382, ysgA.
* 2,3,5-Trichlorodienelactone <=> 2,3,5-Trichloromaleylacetate. 2,3,5-Trichlorodienelactone + H2O <=> 2,3,5-Trichloromaleylacetate (R09136, EC 3.1.1.45). Catalysed by carboxymethylenebutenolidase: ECS88_3382, ysgA.
* 3-Chloro-2-methyldienelactone <=> 3-Chloro-2-methylmaleylacetate. 3-Chloro-2-methyldienelactone + H2O <=> 3-Chloro-2-methylmaleylacetate (R09220, EC 3.1.1.45). Catalysed by carboxymethylenebutenolidase: ECS88_3382, ysgA.
* 2-Chloro-5-methyl-cis-dienelactone <=> 2-Chloro-5-methylmaleylacetate. 2-Chloro-5-methyl-cis-dienelactone + H2O <=> 2-Chloro-5-methylmaleylacetate (R09222, EC 3.1.1.45). Catalysed by carboxymethylenebutenolidase: ECS88_3382, ysgA.
* (R)-Lactate <=> Methylglyoxal. (R)-Lactate <=> Methylglyoxal + H2O (R09796, EC 4.2.1.130). Catalysed by D-lactate dehydratase / protein deglycase: hchA (ECS88_2019).
* Methanesulfonic acid <=> Sulfite. Methanesulfonic acid + Reduced FMN + Oxygen <=> FMN + Sulfite + H2O + Formaldehyde (R10206, EC 1.14.14.34, 1.14.14.5). Catalysed by FMN reductase: ssuE (ECS88_0965); alkanesulfonate monooxygenase: ssuD (ECS88_0963).
* 2-Amino-2-deoxy-D-gluconate <=> D-Glucosaminate-6-phosphate. 2-Amino-2-deoxy-D-gluconate + Protein N(pi)-phospho-L-histidine <=> D-Glucosaminate-6-phosphate + Protein histidine (R10407, EC 2.7.1.203). Catalysed by D-glucosaminate PTS system EIIA component: ECS88_3858; D-glucosaminate PTS system EIIB component: ECS88_3859; D-glucosaminate PTS system EIIC component: ECS88_3860; D-glucosaminate PTS system EIID component: ECS88_3861.
* 3,24-Dioxocholest-4-en-26-oyl-CoA <=> 3-Oxochol-4-en-24-oyl-CoA. 3,24-Dioxocholest-4-en-26-oyl-CoA + CoA <=> 3-Oxochol-4-en-24-oyl-CoA + Propanoyl-CoA (R13467, EC 2.3.1.16). Catalysed by acetyl-CoA acyltransferase: yfcY, fadA.
* 3,22-Dioxochol-4-en-24-oyl-CoA <=> 3-Oxopregnene-20-carboxyl-CoA. 3,22-Dioxochol-4-en-24-oyl-CoA + CoA <=> 3-Oxopregnene-20-carboxyl-CoA + Acetyl-CoA (R13471, EC 2.3.1.16). Catalysed by acetyl-CoA acyltransferase: yfcY, fadA.
* 3-[(3aS,4S,5R,7aS)-5-Hydroxy-7a-methyl-1-oxooctahydro-1H-inden-4-yl]-3-oxopropanoyl-CoA <=> (3aS,4S,5R,7aS)-5-Hydroxy-7a-methyl-1-oxooctahydro-1H-indene-4-carboxyl-CoA + Acetyl-CoA. 3-[(3aS,4S,5R,7aS)-5-Hydroxy-7a-methyl-1-oxooctahydro-1H-inden-4-yl]-3-oxopropanoyl-CoA + CoA <=> (3aS,4S,5R,7aS)-5-Hydroxy-7a-methyl-1-oxooctahydro-1H-indene-4-carboxyl-CoA + Acetyl-CoA (R13479, EC 2.3.1.16). Catalysed by acetyl-CoA acyltransferase: yfcY, fadA.
* 9-Carboxy-6-methyl-3,7-dioxononanoyl-CoA <=> 7-Carboxy-4-methyl-5-oxoheptanoyl-CoA. 9-Carboxy-6-methyl-3,7-dioxononanoyl-CoA + CoA <=> 7-Carboxy-4-methyl-5-oxoheptanoyl-CoA + Acetyl-CoA (R13483, EC 2.3.1.16). Catalysed by acetyl-CoA acyltransferase: yfcY, fadA.

Other genes on the map
* kduI (ECS88_3140): 5-keto 4-deoxyuronate isomerase [K01815; EC 5.3.1.17]
* fucU (ECS88_3073): L-fucose mutarotase [K02431; EC 5.1.3.29]
* torC (ECS88_1011): trimethylamine N-oxide (TMAO) reductase I, cytochrome c-type subunit [K03532]
* torD (ECS88_1013): chaperone involved in maturation of TorA subunit of trimethylamine N-oxide reductase system I [K03533]
* fdx (ECS88_2701): [2Fe-2S] ferredoxin [K04755]
* torY (ECS88_1931): TMAO reductase III (TorYZ), cytochrome c-type subunit [K07821]

Modules complete in this genome
* Pentose phosphate pathway (Pentose phosphate cycle) (M00004)
* Pentose phosphate pathway, oxidative phase, glucose-6P => ribulose-5P (M00006)
* Pentose phosphate pathway, non-oxidative phase, fructose-6P => ribose-5P (M00007)
* Entner-Doudoroff pathway, glucose-6P => glyceraldehyde-3P + pyruvate (M00008)
* Assimilatory sulfate reduction, sulfate => H2S (M00176)
* Ascorbate degradation, ascorbate => D-xylulose-5P (M00550)
* Dissimilatory nitrate reduction, nitrate => ammonia (M00530)
* Galacturonate degradation, bacteria, galacturonate => pyruvate + glyceraldehyde-3P (M00631)
* Phosphate acetyltransferase-acetate kinase pathway, acetyl-CoA => acetate (M00579)
* CAM (Crassulacean acid metabolism), dark (M00168)
* Lysine degradation, bacteria, L-lysine => succinate (M00956)
* Methylcitrate cycle (M00982)
